menaquinol-9 biosynthesis in an organism or community that the file does not name
Subsystem of gapseq_com (YunliEricHsieh/IMIC), a genome-scale metabolic model of an organism or community that the file does not name. It holds 3 reactions and 3 genes.
The model file names no subsystems; reactions are grouped by the subsystem or pathway that their identifiers have in BiGG, VMH, KEGG or MetaCyc, so a group may be only a fragment of its pathway.

1. R06859
   S-Adenosyl-L-methionine-c0 + Demethylphylloquinone-c0 -> H+-c0 + S-Adenosyl-homocysteine-c0 + Vitamin K1-c0  (c 8)
   Genes: HLX50_10805

2. ADOMET-DMK-METHYLTRANSFER-RXN.c
   S-Adenosyl-L-methionine-c0 + 2-Demethylmenaquinol 8-c0 -> H+-c0 + S-Adenosyl-homocysteine-c0 + Menaquinol 8-c0  (c 8)
   Genes: HLX50_04290

3. RXN-9220.c
   S-Adenosyl-L-methionine-c0 + DMKH2-6-c0 -> H+-c0 + S-Adenosyl-homocysteine-c0 + Menaquinol6-c0  (c 8)
   Genes: HLX50_09380

Genes: HLX50_10805, HLX50_04290, HLX50_09380